Pathway: Biosynthesis of secondary metabolites - Musca domestica (house fly) (part 2 of 2)
KEGG pathway mde01110
Organism: Musca domestica (house fly) (Eukaryotes > Animals > Insects > Diptera)
Derived from the reference map by orthology, which does not show that the pathway is active here.

Further reactions:
  Phosphatidate <=> 1-Acyl-sn-glycerol 3-phosphate. Phosphatidate + CoA <=> 1-Acyl-sn-glycerol 3-phosphate + Acyl-CoA (R02241, EC 2.3.1.51). Catalysed by lysophosphatidate acyltransferase: Agpat1 (101887489); lysophosphatidic acid acyltransferase / lysophosphatidylinositol acyltransferase: 101887958.
  1,2-Diacyl-sn-glycerol <=> Phosphatidate. ATP + 1,2-Diacyl-sn-glycerol <=> ADP + Phosphatidate (R02240, EC 2.7.1.107). Catalysed by diacylglycerol kinase (ATP): Dgkepsilon (101892097), 101892971, 101893201, Dgk (101897106).
  Links Triacylglycerol and 1,2-Diacyl-sn-glycerol. Triacylglycerol + CoA <=> 1,2-Diacyl-sn-glycerol + Acyl-CoA (R02251, EC 2.3.1.20). Catalysed by diacylglycerol O-acyltransferase 1: mdy (101894841).
  Phosphatidylcholine <=> (9Z,12Z,15Z)-Octadecatrienoic acid. Phosphatidylcholine + H2O <=> 1-Acyl-sn-glycero-3-phosphocholine + (9Z,12Z,15Z)-Octadecatrienoic acid (R07859, EC 3.1.1.4). Catalysed by secretory phospholipase A2: sPLA2 (101889460), GXIVsPLA2 (101890642), 101892799, 101900033, 131800845; calcium-independent phospholipase A2: 101898986, 131806831.
  Phosphatidylethanolamine <=> 1,2-Diacyl-sn-glycerol. Phosphatidylethanolamine + H2O <=> 1,2-Diacyl-sn-glycerol + Ethanolamine phosphate (R02052, EC 3.1.4.62). Catalysed by ceramide phosphoethanolamine synthase / phosphatidylethanolamine phospholipase C: SMSr (101891709).
  Phosphatidylethanolamine <=> 1,2-Diacyl-sn-glycerol. CDP-ethanolamine + 1,2-Diacyl-sn-glycerol <=> CMP + Phosphatidylethanolamine (R02057, EC 2.7.8.1). Catalysed by ethanolaminephosphotransferase: 101887427, 101890736, 131802013.
  ADP <=> ATP. ATP + NDP <=> ADP + Nucleoside triphosphate (R00331, EC 2.7.4.6). Catalysed by nucleoside-diphosphate kinase: 101889369, nmdyn-D7 (101892323), nmdyn-D6 (101894717), awd (101896999).
  L-Ornithine <=> L-Glutamate 5-semialdehyde. L-Ornithine + 2-Oxoglutarate <=> L-Glutamate 5-semialdehyde + L-Glutamate (R00667, EC 2.6.1.13). Catalysed by ornithine--oxo-acid transaminase: 101891867, 131801494.
  L-Glutamate 5-semialdehyde <=> L-Glutamyl 5-phosphate. L-Glutamate 5-semialdehyde + Orthophosphate + NADP+ <=> L-Glutamyl 5-phosphate + NADPH + H+ (R03313, EC 1.2.1.41). Catalysed by delta-1-pyrroline-5-carboxylate synthetase: 101895972.
  L-Ornithine <=> Putrescine. L-Ornithine <=> Putrescine + CO2 (R00670, EC 4.1.1.17). Catalysed by ornithine decarboxylase: 101892809, ODC (101892980), 101893438, 131801724, 131801725, 131804733.
  S-Adenosylmethioninamine + Putrescine <=> Spermidine. S-Adenosylmethioninamine + Putrescine <=> 5'-Methylthioadenosine + Spermidine (R01920, EC 2.5.1.16). Catalysed by spermidine synthase: 101888390, 131804269.
  sn-Glycerol 3-phosphate <=> Glycerone phosphate. sn-Glycerol 3-phosphate + NAD+ <=> Glycerone phosphate + NADH + H+ (R00842, EC 1.1.1.8). Catalysed by glycerol-3-phosphate dehydrogenase (NAD+): Gpdh1 (101888907), 101892247, 131802565.
  sn-Glycerol 3-phosphate <=> Glycerone phosphate. sn-Glycerol 3-phosphate + FAD <=> Glycerone phosphate + FADH2 (R00848, EC 1.1.5.3). Catalysed by glycerol-3-phosphate dehydrogenase: Gpo1 (101888927).
  sn-Glycerol 3-phosphate <=> 1-Acyl-sn-glycerol 3-phosphate. sn-Glycerol 3-phosphate + Acyl-CoA <=> 1-Acyl-sn-glycerol 3-phosphate + CoA (R00851, EC 2.3.1.15). Catalysed by glycerol-3-phosphate O-acyltransferase 1/2: mino (101899063); glycerol-3-phosphate O-acyltransferase 3/4: Gpat4 (101898780).
  D-Ribulose 5-phosphate <=> D-Xylulose 5-phosphate (R01529, EC 5.1.3.1). Catalysed by ribulose-phosphate 3-epimerase: Rpe (101894695).
  4-Hydroxy-3-polyprenylbenzoate <=> 3,4-Dihydroxy-5-polyprenylbenzoate. 4-Hydroxy-3-polyprenylbenzoate + 2 Reduced [2Fe-2S] ferredoxin + Oxygen + 2 H+ <=> 3,4-Dihydroxy-5-polyprenylbenzoate + 2 Oxidized [2Fe-2S] ferredoxin + H2O (R08770, EC 1.14.15.45). Catalysed by 4-hydroxy-3-polyprenylbenzoate 5-hydroxylase / 2-methoxy-6-polyprenylphenol 4-hydroxylase: Coq6 (101899807).
  3-Methoxy-4-hydroxy-5-polyprenylbenzoate <=> 2-Polyprenyl-6-methoxyphenol. 3-Methoxy-4-hydroxy-5-polyprenylbenzoate <=> 2-Polyprenyl-6-methoxyphenol + CO2 (R08772, EC 4.1.1.130). Catalysed by 4-hydroxy-3-methoxy-5-polyprenylbenzoate decarboxylase: Coq4 (101890441).
  2-Polyprenyl-6-methoxyphenol <=> 2-Polyprenyl-6-methoxy-1,4-benzoquinone. 2-Polyprenyl-6-methoxyphenol + Oxygen <=> 2-Polyprenyl-6-methoxy-1,4-benzoquinone + H2O (R08773, EC 1.14.13.-). Catalysed by 4-hydroxy-3-polyprenylbenzoate 5-hydroxylase / 2-methoxy-6-polyprenylphenol 4-hydroxylase: Coq6.
  2-Polyprenyl-6-methoxy-1,4-benzoquinone <=> 2-Polyprenyl-3-methyl-6-methoxy-1,4-benzoquinone. 2-Polyprenyl-6-methoxy-1,4-benzoquinone + S-Adenosyl-L-methionine <=> 2-Polyprenyl-3-methyl-6-methoxy-1,4-benzoquinone + S-Adenosyl-L-homocysteine (R08774). Catalysed by 2-methoxy-6-polyprenyl-1,4-benzoquinol methylase: Coq5.
  2-Polyprenyl-3-methyl-6-methoxy-1,4-benzoquinone <=> 2-Polyprenyl-3-methyl-5-hydroxy-6-methoxy-1,4-benzoquinone. 2-Polyprenyl-3-methyl-6-methoxy-1,4-benzoquinone + Reduced acceptor + Oxygen <=> 2-Polyprenyl-3-methyl-5-hydroxy-6-methoxy-1,4-benzoquinone + Acceptor + H2O (R08775, EC 1.14.13.-). Catalysed by 3-demethoxyubiquinol 3-hydroxylase: Coq7.
  2-Polyprenyl-3-methyl-6-methoxy-1,4-benzoquinone <=> 2-Polyprenyl-3-methyl-5-hydroxy-6-methoxy-1,4-benzoquinone. 2-Polyprenyl-3-methyl-6-methoxy-1,4-benzoquinone + NADH + Oxygen <=> 2-Polyprenyl-3-methyl-5-hydroxy-6-methoxy-1,4-benzoquinone + NAD+ + H2O (R13408, EC 1.14.13.253). Catalysed by 3-demethoxyubiquinone 3-hydroxylase (NADH): Coq7.
  D-Fructose 6-phosphate <=> D-Fructose 1,6-bisphosphate. ATP + D-Fructose 6-phosphate <=> ADP + D-Fructose 1,6-bisphosphate (R00756, EC 2.7.1.11). Catalysed by 6-phosphofructokinase 1: Pfk (101891392).
  D-Fructose 1,6-bisphosphate <=> Glycerone phosphate + D-Glyceraldehyde 3-phosphate (R01068, EC 4.1.2.13). Catalysed by fructose-bisphosphate aldolase, class I: 101887606, 101896342.
  D-Glyceraldehyde 3-phosphate <=> Glycerone phosphate (R01015, EC 5.3.1.1). Catalysed by triosephosphate isomerase (TIM): 101887841, Tpi (131800540).
  D-Glyceraldehyde 3-phosphate <=> 3-Phospho-D-glyceroyl phosphate. D-Glyceraldehyde 3-phosphate + Orthophosphate + NAD+ <=> 3-Phospho-D-glyceroyl phosphate + NADH + H+ (R01061, EC 1.2.1.12). Catalysed by glyceraldehyde 3-phosphate dehydrogenase (phosphorylating): Gapdh2 (101887935).
  D-Glyceraldehyde 3-phosphate + D-Fructose 6-phosphate <=> D-Erythrose 4-phosphate + D-Xylulose 5-phosphate. D-Fructose 6-phosphate + D-Glyceraldehyde 3-phosphate <=> D-Erythrose 4-phosphate + D-Xylulose 5-phosphate (R01067, EC 2.2.1.1). Catalysed by transketolase: 101888239.
  D-Glyceraldehyde 3-phosphate + Sedoheptulose 7-phosphate <=> D-Xylulose 5-phosphate + D-Ribose 5-phosphate. Sedoheptulose 7-phosphate + D-Glyceraldehyde 3-phosphate <=> D-Ribose 5-phosphate + D-Xylulose 5-phosphate (R01641, EC 2.2.1.1). Catalysed by transketolase: 101888239.
  D-Ribose 5-phosphate <=> 5-Phospho-alpha-D-ribose 1-diphosphate. ATP + D-Ribose 5-phosphate <=> AMP + 5-Phospho-alpha-D-ribose 1-diphosphate (R01049, EC 2.7.6.1). Catalysed by ribose-phosphate pyrophosphokinase: 131802524, 131802531, 131802534, 131802535, 131802541, 131802563, 131802564, 131802569, 131802571, 131802573, 131802575.
  D-Ribose 5-phosphate <=> D-Ribulose 5-phosphate (R01056, EC 5.3.1.6). Catalysed by ribose 5-phosphate isomerase A: Rpi (101898202).
  D-Glyceraldehyde 3-phosphate + Sedoheptulose 7-phosphate <=> D-Erythrose 4-phosphate + D-Fructose 6-phosphate. Sedoheptulose 7-phosphate + D-Glyceraldehyde 3-phosphate <=> D-Erythrose 4-phosphate + D-Fructose 6-phosphate (R08575, EC 2.2.1.2). Catalysed by transaldolase: Taldo (101901199).
  D-Fructose 6-phosphate <=> D-Fructose 1,6-bisphosphate. D-Fructose 1,6-bisphosphate + H2O <=> D-Fructose 6-phosphate + Orthophosphate (R00762, EC 3.1.3.11). Catalysed by fructose-1,6-bisphosphatase I: fbp (101901027).
  2-Oxoadipate <=> Glutaryl-CoA. 2-Oxoadipate + CoA + NAD+ <=> Glutaryl-CoA + CO2 + NADH + H+ (R01933, EC 1.2.1.-). Catalysed by dihydrolipoyl dehydrogenase: 101890233; 2-oxoglutarate dehydrogenase E2 component (dihydrolipoamide succinyltransferase): 101891649; 2-oxoadipate dehydrogenase E1 component: 101890127.
  Glutaryl-CoA <=> Crotonoyl-CoA. Glutaryl-CoA + Electron-transferring flavoprotein <=> Crotonoyl-CoA + Reduced electron-transferring flavoprotein + CO2 (R02488, EC 1.3.8.6). Catalysed by glutaryl-CoA dehydrogenase: 101891889, 131806828.
  L-2-Aminoadipate 6-semialdehyde <=> N6-(L-1,3-Dicarboxypropyl)-L-lysine. N6-(L-1,3-Dicarboxypropyl)-L-lysine + NAD+ + H2O <=> L-Glutamate + L-2-Aminoadipate 6-semialdehyde + NADH + H+ (R02313, EC 1.5.1.9). Catalysed by alpha-aminoadipic semialdehyde synthase: LKRSDH (101897193).
  N6-(L-1,3-Dicarboxypropyl)-L-lysine <=> L-Lysine. N6-(L-1,3-Dicarboxypropyl)-L-lysine + NADP+ + H2O <=> L-Lysine + 2-Oxoglutarate + NADPH + H+ (R00716, EC 1.5.1.8). Catalysed by alpha-aminoadipic semialdehyde synthase: LKRSDH.
  L-2-Aminoadipate <=> L-2-Aminoadipate 6-semialdehyde. L-2-Aminoadipate 6-semialdehyde + NAD+ + H2O <=> L-2-Aminoadipate + NADH + H+ (R03102, EC 1.2.1.31). Catalysed by aldehyde dehydrogenase family 7 member A1: Aldh7A1.
  L-2-Aminoadipate <=> L-2-Aminoadipate 6-semialdehyde. L-2-Aminoadipate 6-semialdehyde + NADP+ + H2O <=> L-2-Aminoadipate + NADPH + H+ (R03103, EC 1.2.1.31). Catalysed by aldehyde dehydrogenase family 7 member A1: Aldh7A1.
  Cephalosporin C <=> (7R)-7-(5-Carboxy-5-oxopentanoyl)aminocephalosporinate. Cephalosporin C + H2O + Oxygen <=> (7R)-7-(5-Carboxy-5-oxopentanoyl)aminocephalosporinate + Ammonia + Hydrogen peroxide (R07400, EC 1.4.3.3). Catalysed by D-amino-acid oxidase: Daao2 (101888461).
  S-Adenosyl-L-methionine <=> S-Adenosylmethioninamine. S-Adenosyl-L-methionine + H+ <=> S-Adenosylmethioninamine + CO2 (R00178, EC 4.1.1.50). Catalysed by S-adenosylmethionine decarboxylase: SamDC (101896615).
  L-Arginine <=> Urea + L-Ornithine. L-Arginine + H2O <=> L-Ornithine + Urea (R00551, EC 3.5.3.1). Catalysed by arginase: 101899521, 131800863, 131803206.
  Isocitrate <=> 2-Oxoglutarate. Isocitrate + NAD+ <=> 2-Oxoglutarate + CO2 + NADH + H+ (R00709, EC 1.1.1.41). Catalysed by isocitrate dehydrogenase (NAD+): Idh3a (101893899), Idh3g (101894983), 101895317, Idh3b (101898021).
  Isocitrate <=> Oxalosuccinate. Isocitrate + NADP+ <=> Oxalosuccinate + NADPH + H+ (R01899, EC 1.1.1.42). Catalysed by isocitrate dehydrogenase: Idh (101889639).
  Oxalosuccinate <=> 2-Oxoglutarate. Oxalosuccinate <=> 2-Oxoglutarate + CO2 (R00268, EC 1.1.1.42). Catalysed by isocitrate dehydrogenase: Idh.
  (S)-Malate <=> Fumarate. (S)-Malate <=> Fumarate + H2O (R01082, EC 4.2.1.2). Catalysed by fumarate hydratase, class II: 101897600.
  D-Glucose 1-phosphate <=> alpha-D-Glucose 6-phosphate (R00959, EC 5.4.2.2). Catalysed by phosphoglucomutase: 101887602, Pgm1 (101898680), 131803889.
  alpha-D-Glucose 6-phosphate <=> beta-D-Glucose 6-phosphate (R02739, EC 5.1.3.15, 5.3.1.9). Catalysed by glucose-6-phosphate 1-epimerase: 101896598; glucose-6-phosphate isomerase: 101891378, 131802982.
  beta-D-Glucose 6-phosphate <=> D-Glucono-1,5-lactone 6-phosphate. beta-D-Glucose 6-phosphate + NADP+ <=> D-Glucono-1,5-lactone 6-phosphate + NADPH + H+ (R02736, EC 1.1.1.363, 1.1.1.49). Catalysed by glucose-6-phosphate 1-dehydrogenase: Zw (101896233).
  D-Glucono-1,5-lactone 6-phosphate <=> 6-Phospho-D-gluconate. D-Glucono-1,5-lactone 6-phosphate + H2O <=> 6-Phospho-D-gluconate (R02035, EC 3.1.1.31). Catalysed by 6-phosphogluconolactonase: 101887592.
  6-Phospho-D-gluconate <=> D-Ribulose 5-phosphate. 6-Phospho-D-gluconate + NADP+ <=> D-Ribulose 5-phosphate + CO2 + NADPH + H+ (R01528, EC 1.1.1.44). Catalysed by 6-phosphogluconate dehydrogenase: Pgd (101897293).
  6-Phospho-D-gluconate <=> D-Ribulose 5-phosphate. 6-Phospho-D-gluconate + NAD+ <=> D-Ribulose 5-phosphate + CO2 + NADH + H+ (R10221, EC 1.1.1.343). Catalysed by 6-phosphogluconate dehydrogenase: Pgd.
  beta-D-Glucose 6-phosphate <=> D-Glucono-1,5-lactone 6-phosphate. beta-D-Glucose 6-phosphate + NAD+ <=> D-Glucono-1,5-lactone 6-phosphate + NADH + H+ (R10907, EC 1.1.1.363). Catalysed by glucose-6-phosphate 1-dehydrogenase: Zw.
  alpha-D-Glucose 6-phosphate <=> beta-D-Fructose 6-phosphate (R02740, EC 5.3.1.9). Catalysed by glucose-6-phosphate isomerase: 101891378, 131802982.
  alpha-D-Glucose 6-phosphate <=> D-Fructose 6-phosphate (R13199, EC 5.3.1.9). Catalysed by glucose-6-phosphate isomerase: 101891378, 131802982.
  D-Glucose 1-phosphate <=> D-Glucose 6-phosphate (R08639, EC 5.4.2.2). Catalysed by phosphoglucomutase: 101887602, Pgm1, 131803889.
  D-Glucose 6-phosphate <=> D-Glucose. ATP + D-Glucose <=> ADP + D-Glucose 6-phosphate (R00299, EC 2.7.1.1). Catalysed by hexokinase: 101891381, 101896114, Hex-A (105261744), 109612049, 131801558.
  D-Glucose <=> D-Glucono-1,5-lactone. D-Glucose + Quinone <=> D-Glucono-1,5-lactone + Hydroquinone (R00305, EC 1.1.5.9). Catalysed by glucose 1-dehydrogenase (FAD, quinone): 101900331, 101900635.
  D-Glucose 6-phosphate <=> D-Glucose. D-Glucose 6-phosphate + H2O <=> D-Glucose + Orthophosphate (R00303, EC 3.1.3.9). Catalysed by glucose-6-phosphatase: G6P (101889030).
  D-Glucose 6-phosphate <=> D-Fructose 6-phosphate (R00771, EC 5.3.1.9). Catalysed by glucose-6-phosphate isomerase: 101891378, 131802982.
  D-Glucose 6-phosphate <=> 1D-myo-Inositol 3-phosphate (R07324, EC 5.5.1.4). Catalysed by myo-inositol-1-phosphate synthase: Inos (101889622).
  1D-myo-Inositol 3-phosphate <=> myo-Inositol. 1D-myo-Inositol 3-phosphate + H2O <=> myo-Inositol + Orthophosphate (R01187, EC 3.1.3.25). Catalysed by myo-inositol-1(or 4)-monophosphatase: 101888297, 101888472, 101895902.
  Starch <=> D-Glucose 1-phosphate. Starch + Orthophosphate <=> Amylose + D-Glucose 1-phosphate (R02111, EC 2.4.1.1). Catalysed by glycogen phosphorylase: 101889498, 131801803; glycogen debranching enzyme: 101894191.
  Starch <=> Maltose + Dextrin. Starch <=> Dextrin + Maltose (R02112, EC 3.2.1.1). Catalysed by alpha-amylase: 101890748, 101897056, 101900389, 131800409, 131802934, 131802935.
  Maltodextrin <=> Maltose. Maltodextrin + H2O <=> Maltose (R11262, EC 3.2.1.1). Catalysed by alpha-amylase: 101890748, 101897056, 101900389, 131800409, 131802934, 131802935.
  alpha,alpha-Trehalose <=> D-Glucose. alpha,alpha-Trehalose + H2O <=> 2 D-Glucose (R00010, EC 3.2.1.28). Catalysed by alpha,alpha-trehalase: 101892311, 131800957.
  Succinate <=> Succinyl-CoA. GTP + Succinate + CoA <=> GDP + Orthophosphate + Succinyl-CoA (R00432, EC 6.2.1.4). Catalysed by succinyl-CoA synthetase alpha subunit: Scsalpha1 (101888710), 101896325; succinyl-CoA synthetase beta subunit: 101890061, ScsbetaG (101898855), 105261850.
  Succinate <=> Succinyl-CoA. ITP + Succinate + CoA <=> IDP + Orthophosphate + Succinyl-CoA (R00727, EC 6.2.1.4). Catalysed by succinyl-CoA synthetase alpha subunit: Scsalpha1, 101896325; succinyl-CoA synthetase beta subunit: 101890061, ScsbetaG, 105261850.
  Succinate <=> Fumarate. Quinone + Succinate <=> Hydroquinone + Fumarate (R02164, EC 1.3.5.1). Catalysed by succinate dehydrogenase (ubiquinone) flavoprotein subunit: SdhA (101898176); succinate dehydrogenase (ubiquinone) iron-sulfur subunit: 101889995, 101899606, 131803926; succinate dehydrogenase (ubiquinone) cytochrome b560 subunit: 101893137, 131802371, 131802372; succinate dehydrogenase (ubiquinone) membrane anchor subunit: SdhD (101892117).
  L-Threonine <=> Glycine. L-Threonine <=> Glycine + Acetaldehyde (R00751, EC 4.1.2.48). Catalysed by threonine aldolase: 101895854, 131806788.
  L-Threonine <=> 2-Oxobutanoate. L-Threonine <=> 2-Oxobutanoate + Ammonia (R00996, EC 4.3.1.19). Catalysed by threonine dehydratase: 101890531, 131802222, 131802696.
  Fe-coproporphyrin III <=> Coproporphyrin III. Fe-coproporphyrin III + 2 H+ <=> Coproporphyrin III + Fe2+ (R11329, EC 4.99.1.9). Catalysed by protoporphyrin/coproporphyrin ferrochelatase: 101896775, 131800555.
  Aminofructose 6-phosphate <=> Iminoerythrose 4-phosphate. Aminofructose 6-phosphate + D-Ribose 5-phosphate <=> Iminoerythrose 4-phosphate + Sedoheptulose 7-phosphate (R06590, EC 2.2.1.1). Catalysed by transketolase: 101888239.
  AMP <=> ADP. ATP + AMP <=> 2 ADP (R00127, EC 2.7.4.3). Catalysed by adenylate kinase: Ak1 (101888704), Ak2 (101896286); adenylate kinase: Ak6 (101893178).
  AMP <=> IMP. AMP + H2O <=> IMP + Ammonia (R00181, EC 3.5.4.6). Catalysed by AMP deaminase: 101900828, 131807047.
  IMP <=> 1-(5'-Phosphoribosyl)-5-formamido-4-imidazolecarboxamide. IMP + H2O <=> 1-(5'-Phosphoribosyl)-5-formamido-4-imidazolecarboxamide (R01127, EC 3.5.4.10). Catalysed by phosphoribosylaminoimidazolecarboxamide formyltransferase / IMP cyclohydrolase: 101892972, 131801169.
  IMP <=> Xanthosine 5'-phosphate. IMP + NAD+ + H2O <=> Xanthosine 5'-phosphate + NADH + H+ (R01130, EC 1.1.1.205). Catalysed by IMP dehydrogenase: ras (101895820).
  Xanthosine 5'-phosphate <=> Xanthosine. Xanthosine 5'-phosphate + H2O <=> Xanthosine + Orthophosphate (R02719, EC 3.1.3.5). Catalysed by 5'-nucleotidase: 101889086, Nt5b (101893244); 5'-nucleotidase: 101892536, 101900817, 101900994.
  Xanthosine <=> Xanthine. Xanthosine + Orthophosphate <=> Xanthine + alpha-D-Ribose 1-phosphate (R02297, EC 2.4.2.1). Catalysed by purine-nucleoside phosphorylase: 101898644.
  L-Asparagine <=> L-Aspartate. L-Asparagine + H2O <=> L-Aspartate + Ammonia (R00485, EC 3.5.1.1). Catalysed by L-asparaginase / beta-aspartyl-peptidase: 101887892, 101891978.
  Sulfate <=> Adenylyl sulfate. ATP + Sulfate <=> Diphosphate + Adenylyl sulfate (R00529, EC 2.7.7.4). Catalysed by 3'-phosphoadenosine 5'-phosphosulfate synthase: Papss (101901501).
  L-Asparagine <=> L-Aspartate. ATP + L-Aspartate + L-Glutamine + H2O <=> AMP + Diphosphate + L-Asparagine + L-Glutamate (R00578, EC 6.3.5.4). Catalysed by asparagine synthase (glutamine-hydrolysing): 101894001, AsnS (101894179).
  N-Acetylornithine <=> L-Ornithine. N-Acetylornithine + H2O <=> Acetate + L-Ornithine (R00669, EC 3.5.1.14). Catalysed by aminoacylase: 101897431, 101900051, 101900512.
  (S)-Lactate <=> Pyruvate. (S)-Lactate + NAD+ <=> Pyruvate + NADH + H+ (R00703, EC 1.1.1.27). Catalysed by L-lactate dehydrogenase: 101899700.
  Ethanol <=> Acetaldehyde. Ethanol + NADP+ <=> Acetaldehyde + NADPH + H+ (R00746, EC 1.1.1.2). Catalysed by alcohol dehydrogenase (NADP+): 101897237.
  Ethanol <=> Acetaldehyde. Ethanol + NAD+ <=> Acetaldehyde + NADH + H+ (R00754, EC 1.1.1.1). Catalysed by alcohol dehydrogenase: 101900934; S-(hydroxymethyl)glutathione dehydrogenase / alcohol dehydrogenase: Fdh (101888268).
  5-Phosphoribosylamine <=> 5-Phospho-alpha-D-ribose 1-diphosphate. 5-Phosphoribosylamine + Diphosphate + L-Glutamate <=> L-Glutamine + 5-Phospho-alpha-D-ribose 1-diphosphate + H2O (R01072, EC 2.4.2.14). Catalysed by amidophosphoribosyltransferase: 101887687, 101893227.
  L-Leucine <=> 4-Methyl-2-oxopentanoate. L-Leucine + 2-Oxoglutarate <=> 4-Methyl-2-oxopentanoate + L-Glutamate (R01090, EC 2.6.1.42). Catalysed by branched-chain amino acid aminotransferase: Bcat.
  Butanoyl-CoA <=> Crotonoyl-CoA. Butanoyl-CoA + FAD <=> FADH2 + Crotonoyl-CoA (R01175, EC 1.3.3.6, 1.3.8.1, 1.3.8.7). Catalysed by acyl-CoA oxidase: 101888703, 101888884, 101889063, Acox3, 101895545, Acox57D-d, 101895898, 101896065, ACOX1, 101901406, 131801190; butyryl-CoA dehydrogenase: 101894801, 101894967; acyl-CoA dehydrogenase: Mcad (101888184); short-chain 2-methylacyl-CoA dehydrogenase: 101890297.
  alpha-D-Glucose <=> beta-D-Glucose (R01602, EC 5.1.3.3). Catalysed by aldose 1-epimerase: 101891199, 101891318.
  beta-D-Glucose <=> beta-D-Glucose 6-phosphate. ATP + beta-D-Glucose <=> ADP + beta-D-Glucose 6-phosphate (R01600, EC 2.7.1.1). Catalysed by hexokinase: 101891381, 101896114, Hex-A, 109612049, 131801558.
  beta-D-Glucose <=> beta-D-Glucose 6-phosphate. beta-D-Glucose + ADP <=> beta-D-Glucose 6-phosphate + AMP (R09086, EC 2.7.1.147). Catalysed by ADP-dependent glucokinase: 101896047.
  alpha-D-Glucose <=> alpha-D-Glucose 6-phosphate. ATP + alpha-D-Glucose <=> ADP + alpha-D-Glucose 6-phosphate (R01786, EC 2.7.1.1). Catalysed by hexokinase: 101891381, 101896114, Hex-A, 109612049, 131801558.
  Bilirubin <=> Bilirubin beta-diglucuronide. 2 UDP-glucuronate + Bilirubin <=> 2 UDP + Bilirubin beta-diglucuronide (R02389, EC 2.4.1.17). Catalysed by glucuronosyltransferase: 101889773, 101890271, Ugt301D1 (101892660), 101893798, 101895816, 101897074, 101900174, Ugt317A1 (101900184), 131800325, Ugt307A1 (131802041), 131803121, 131804196.
  Bilirubin beta-diglucuronide <=> D-Urobilinogen. Bilirubin beta-diglucuronide + 2 H2O + 3 Reduced acceptor <=> D-Urobilinogen + 2 D-Glucuronate + 3 Acceptor (R04979, EC 3.2.1.31). Catalysed by beta-glucuronidase: 101887338, 101887506, 131803601, 131803620.
  Bilirubin <=> Biliverdin. Bilirubin + NAD+ <=> Biliverdin + NADH + H+ (R02391, EC 1.3.1.24). Catalysed by biliverdin reductase / flavin reductase: 101892800.
  Bilirubin <=> Biliverdin. Bilirubin + NADP+ <=> Biliverdin + NADPH + H+ (R02393, EC 1.3.1.24). Catalysed by biliverdin reductase / flavin reductase: 101892800.
  Long-chain acyl-CoA <=> Long-chain alcohol. Long-chain acyl-CoA + 2 NADPH + 2 H+ <=> Long-chain alcohol + 2 NADP+ + CoA (R10104, EC 1.2.1.84). Catalysed by alcohol-forming fatty acyl-CoA reductase: 101889237, 101889411, 101889437, 101889774, 101889946, 101890000, 101890887, 101891740, 101892601, 101894220, 101894391, 101895407, 101895587, 101895795, 101896175, 101898132, 101898308, 101900313, 101900323, 101900725, 101900903, 131801240, 131802211, 131806445.
  (S)-3-Hydroxybutanoyl-CoA <=> Crotonoyl-CoA. (S)-3-Hydroxybutanoyl-CoA <=> Crotonoyl-CoA + H2O (R03026, EC 4.2.1.17). Catalysed by enoyl-CoA hydratase: Echs1 (101889661); enoyl-CoA hydratase / long-chain 3-hydroxyacyl-CoA dehydrogenase: Mtpalpha (101889137).
  (S)-2-Methylbutanoyl-CoA <=> 2-Methylbut-2-enoyl-CoA. (S)-2-Methylbutanoyl-CoA + Acceptor <=> 2-Methylbut-2-enoyl-CoA + Reduced acceptor (R03172, EC 1.3.8.1, 1.3.8.5, 1.3.8.7). Catalysed by butyryl-CoA dehydrogenase: 101894801, 101894967; acyl-CoA dehydrogenase: Mcad; short-chain 2-methylacyl-CoA dehydrogenase: 101890297.
  Links (S)-2-Methylbutanoyl-CoA and CoA. (S)-2-Methylbutanoyl-CoA + Enzyme N6-(dihydrolipoyl)lysine <=> CoA + [Dihydrolipoyllysine-residue (2-methylpropanoyl)transferase] S-(2-methylbutanoyl)dihydrolipoyllysine (R03174, EC 2.3.1.168). Catalysed by 2-oxoisovalerate dehydrogenase E2 component (dihydrolipoyl transacylase): 101900261, 131805971.
  (2E,6E)-Farnesol <=> 2-trans,6-trans-Farnesal. (2E,6E)-Farnesol + NADP+ <=> 2-trans,6-trans-Farnesal + NADPH + H+ (R03264, EC 1.1.1.216). Catalysed by NADP+-dependent farnesol dehydrogenase: 101888729, 101891883, 101892059, 101892484, 101892919, 101892999, 101896442, 101896457, 101896812, 101898950, 101899129, 101899302, 101899478, 101899636, 101899804, 105262085.
  5-Phosphoribosylamine <=> 5'-Phosphoribosylglycinamide. ATP + 5-Phosphoribosylamine + Glycine <=> ADP + Orthophosphate + 5'-Phosphoribosylglycinamide (R04144, EC 6.3.4.13). Catalysed by phosphoribosylamine--glycine ligase / phosphoribosylglycinamide formyltransferase / phosphoribosylformylglycinamidine cyclo-ligase: Gart (101889546).
  5'-Phosphoribosylglycinamide <=> 5'-Phosphoribosyl-N-formylglycinamide. 10-Formyltetrahydrofolate + 5'-Phosphoribosylglycinamide <=> Tetrahydrofolate + 5'-Phosphoribosyl-N-formylglycinamide (R04325, EC 2.1.2.2). Catalysed by phosphoribosylamine--glycine ligase / phosphoribosylglycinamide formyltransferase / phosphoribosylformylglycinamidine cyclo-ligase: Gart.
  5'-Phosphoribosyl-N-formylglycinamide <=> 2-(Formamido)-N1-(5'-phosphoribosyl)acetamidine. ATP + 5'-Phosphoribosyl-N-formylglycinamide + L-Glutamine + H2O <=> ADP + Orthophosphate + 2-(Formamido)-N1-(5'-phosphoribosyl)acetamidine + L-Glutamate (R04463, EC 6.3.5.3). Catalysed by phosphoribosylformylglycinamidine synthase: Pfas (101899219).
  2-(Formamido)-N1-(5'-phosphoribosyl)acetamidine <=> Aminoimidazole ribotide. ATP + 2-(Formamido)-N1-(5'-phosphoribosyl)acetamidine <=> ADP + Orthophosphate + Aminoimidazole ribotide (R04208, EC 6.3.3.1). Catalysed by phosphoribosylamine--glycine ligase / phosphoribosylglycinamide formyltransferase / phosphoribosylformylglycinamidine cyclo-ligase: Gart.
  1-(5-Phospho-D-ribosyl)-5-amino-4-imidazolecarboxylate <=> Aminoimidazole ribotide. 1-(5-Phospho-D-ribosyl)-5-amino-4-imidazolecarboxylate <=> Aminoimidazole ribotide + CO2 (R04209, EC 4.1.1.21). Catalysed by phosphoribosylaminoimidazole carboxylase / phosphoribosylaminoimidazole-succinocarboxamide synthase: 101893760, 131804426.
  1-(5-Phospho-D-ribosyl)-5-amino-4-imidazolecarboxylate <=> 1-(5'-Phosphoribosyl)-5-amino-4-(N-succinocarboxamide)-imidazole. ATP + 1-(5-Phospho-D-ribosyl)-5-amino-4-imidazolecarboxylate + L-Aspartate <=> ADP + Orthophosphate + 1-(5'-Phosphoribosyl)-5-amino-4-(N-succinocarboxamide)-imidazole (R04591, EC 6.3.2.6). Catalysed by phosphoribosylaminoimidazole carboxylase / phosphoribosylaminoimidazole-succinocarboxamide synthase: 101893760, 131804426.
  1-(5'-Phosphoribosyl)-5-amino-4-(N-succinocarboxamide)-imidazole <=> 1-(5'-Phosphoribosyl)-5-amino-4-imidazolecarboxamide. 1-(5'-Phosphoribosyl)-5-amino-4-(N-succinocarboxamide)-imidazole <=> Fumarate + 1-(5'-Phosphoribosyl)-5-amino-4-imidazolecarboxamide (R04559, EC 4.3.2.2). Catalysed by adenylosuccinate lyase: Adsl (101900029).
  1-(5'-Phosphoribosyl)-5-amino-4-imidazolecarboxamide <=> 1-(5'-Phosphoribosyl)-5-formamido-4-imidazolecarboxamide. 10-Formyltetrahydrofolate + 1-(5'-Phosphoribosyl)-5-amino-4-imidazolecarboxamide <=> Tetrahydrofolate + 1-(5'-Phosphoribosyl)-5-formamido-4-imidazolecarboxamide (R04560, EC 2.1.2.3). Catalysed by phosphoribosylaminoimidazolecarboxamide formyltransferase / IMP cyclohydrolase: 101892972, 131801169.
  (2S,3S)-3-Hydroxy-2-methylbutanoyl-CoA <=> 2-Methylacetoacetyl-CoA. (2S,3S)-3-Hydroxy-2-methylbutanoyl-CoA + NAD+ <=> 2-Methylacetoacetyl-CoA + NADH + H+ (R04203, EC 1.1.1.178, 1.1.1.35). Catalysed by 3-hydroxyacyl-CoA dehydrogenase / 3-hydroxy-2-methylbutyryl-CoA dehydrogenase: scu (101893864).
  (2S,3S)-3-Hydroxy-2-methylbutanoyl-CoA <=> 2-Methylbut-2-enoyl-CoA. (2S,3S)-3-Hydroxy-2-methylbutanoyl-CoA <=> 2-Methylbut-2-enoyl-CoA + H2O (R04204, EC 4.2.1.17). Catalysed by enoyl-CoA hydratase: Echs1; enoyl-CoA hydratase / long-chain 3-hydroxyacyl-CoA dehydrogenase: Mtpalpha.
  1,7-Dimethylxanthine <=> 1,7-Dimethyluric acid. 1,7-Dimethylxanthine + Oxygen + H2O <=> 1,7-Dimethyluric acid + Hydrogen peroxide (R07977, EC 1.17.3.2). Catalysed by xanthine dehydrogenase/oxidase: 101897226, 101898542, AOX1 (101900980), 101901154, AOX3 (101901324).
  alpha-D-Glucose <=> alpha-D-Glucose 6-phosphate. alpha-D-Glucose + ADP <=> alpha-D-Glucose 6-phosphate + AMP (R09085, EC 2.7.1.147). Catalysed by ADP-dependent glucokinase: 101896047.
  Very-long-chain (3R)-3-hydroxyacyl-CoA <=> Very-long-chain 3-oxoacyl-CoA. Very-long-chain (3R)-3-hydroxyacyl-CoA + NADP+ <=> Very-long-chain 3-oxoacyl-CoA + NADPH + H+ (R10826, EC 1.1.1.330). Catalysed by 17beta-estradiol 17-dehydrogenase / very-long-chain 3-oxoacyl-CoA reductase: 101898425, 131801121.
  Very-long-chain (3R)-3-hydroxyacyl-CoA <=> Very-long-chain trans-2,3-dehydroacyl-CoA. Very-long-chain (3R)-3-hydroxyacyl-CoA <=> Very-long-chain trans-2,3-dehydroacyl-CoA + H2O (R10827, EC 4.2.1.134). Catalysed by very-long-chain (3R)-3-hydroxyacyl-CoA dehydratase: 101900017, Hacd2 (101900652), 131802069.
  Very-long-chain trans-2,3-dehydroacyl-CoA <=> Very-long-chain acyl-CoA. Very-long-chain acyl-CoA + NADP+ <=> Very-long-chain trans-2,3-dehydroacyl-CoA + NADPH + H+ (R10828, EC 1.3.1.93). Catalysed by very-long-chain enoyl-CoA reductase: Sc2 (101887858).
  UDP-glucose <=> D-Glucose 1-phosphate. UTP + D-Glucose 1-phosphate <=> Diphosphate + UDP-glucose (R00289, EC 2.7.7.9). Catalysed by UTP--glucose-1-phosphate uridylyltransferase: UGP (101895356).
  UDP-glucose <=> Amylose. UDP-glucose + Amylose <=> UDP + Amylose (R00292, EC 2.4.1.11). Catalysed by glycogen synthase: GlyS (101890004); glycogenin: Gyg (101889378).
  D-Fructose <=> D-Fructose 6-phosphate. ATP + D-Fructose <=> ADP + D-Fructose 6-phosphate (R00760, EC 2.7.1.1). Catalysed by hexokinase: 101891381, 101896114, Hex-A, 109612049, 131801558.
  Sucrose <=> D-Fructose. Sucrose + H2O <=> D-Fructose + D-Glucose (R00801, EC 3.2.1.20). Catalysed by alpha-glucosidase: 101894876, 101895212, 101895383, 101895561, 101895737, 101896089, 101896238, 101896409, 101898798, 101898971, 101899510, 131804162.
  UDP-glucose <=> alpha,alpha'-Trehalose 6-phosphate. UDP-glucose + alpha-D-Glucose 6-phosphate <=> UDP + alpha,alpha'-Trehalose 6-phosphate (R02737, EC 2.4.1.15). Catalysed by trehalose 6-phosphate synthase/phosphatase: TPS (101889052), 131805494.
  alpha,alpha'-Trehalose 6-phosphate <=> alpha,alpha-Trehalose. alpha,alpha'-Trehalose 6-phosphate + H2O <=> alpha,alpha-Trehalose + Orthophosphate (R02778, EC 3.1.3.12). Catalysed by trehalose 6-phosphate phosphatase: 101888519, 101888696, 131805509, 131805524; trehalose 6-phosphate synthase/phosphatase: TPS, 131805494.
  (S)-3-Methyl-2-oxopentanoic acid + Enzyme N6-(lipoyl)lysine <=> [Dihydrolipoyllysine-residue (2-methylpropanoyl)transferase] S-(2-methylbutanoyl)dihydrolipoyllysine + CO2 (R04225, EC 1.2.4.4). Catalysed by 2-oxoisovalerate dehydrogenase E1 component subunit alpha: BckdhA (101897400); 2-oxoisovalerate dehydrogenase E1 component subunit beta: 101899884, BckdhB (131800569).
  Enzyme N6-(dihydrolipoyl)lysine + NAD+ <=> Enzyme N6-(lipoyl)lysine + NADH + H+ (R07618, EC 1.8.1.4). Catalysed by dihydrolipoyl dehydrogenase: 101890233.

Other genes on the map:
  101895366: putative inositol monophosphatase 3 [K15759; EC 3.1.3.7]

Modules complete in this genome:
  C10-C20 isoprenoid biosynthesis, non-plant eukaryotes (M00367)
  C5 isoprenoid biosynthesis, mevalonate pathway (M00095)
  Heme biosynthesis, animals and fungi, glycine => heme (M00868)
